One subsystem of SRR9220337.asm1 (Gibbons-Lab/2021_microbiome_course_data), a genome-scale metabolic model of an organism or community that the file does not name: 32 reactions and 61 genes.
The model file names no subsystems; reactions are grouped by the subsystem or pathway that their identifiers have in BiGG, VMH, KEGG or MetaCyc, so a group may be only a fragment of its pathway.

1. 6-phospho-beta-glucosidase, EC 3.2.1.86
   H2O + Salicin 6-phosphate <-> 2-(Hydroxymethyl)phenol + D-Glucose 6-phosphate  (cytosol)
   Genes: k141_687_38

2. Glucose-6-phosphate phosphatase, EC 3.1.3.58, 3.1.3.9
   D-Glucose 6-phosphate + H2O -> D-Glucose + Phosphate  (cytosol)
   Genes: k141_466_113 or k141_644_41 or k141_647_23

3. GalMr_2
   Alpha D-glucose <-> D-Glucose  (cytosol)

4. Hexokinase (D-glucose:ATP), EC 2.7.1.1, 2.7.1.2
   ATP + D-Glucose -> ADP + D-Glucose 6-phosphate + H+  (cytosol)
   Genes: k141_289_51 or k141_466_266 or k141_722_17

5. Glucose-6-phosphate isomerase, EC 5.3.1.9
   D-Glucose 6-phosphate <-> D-Fructose 6-phosphate  (cytosol)
   Genes: k141_248_15

6. Fructose 6-phosphate aldolase, EC 4.1.2
   D-Fructose 6-phosphate <-> Dihydroxyacetone + Glyceraldehyde 3-phosphate  (cytosol)
   Genes: k141_29_68 or k141_644_44

7. Fructose-bisphosphate aldolase, EC 4.1.2.13
   D-Fructose 1,6-bisphosphate <-> Dihydroxyacetone phosphate + Glyceraldehyde 3-phosphate  (cytosol)
   Genes: k141_196_3 or k141_230_2 or k141_669_12 or k141_687_61 or k141_780_52 or k141_780_53

8. Triose-phosphate isomerase, EC 5.3.1.1
   Dihydroxyacetone phosphate <-> Glyceraldehyde 3-phosphate  (cytosol)
   Genes: k141_29_40 or k141_687_62

9. Glyceraldehyde-3-phosphate dehydrogenase, EC 1.2.1.12, 1.2.1.59
   Glyceraldehyde 3-phosphate + NAD+ + Phosphate <-> 3-Phospho-D-glyceroyl phosphate + H+ + NADH  (cytosol)
   Genes: k141_669_18 or k141_679_14 or k141_687_63

10. Glyceraldehyde-3-phosphate dehydrogenase (NAD(P)+) (phosphorylating), EC 1.2.1.13, 1.2.1.59
   3-Phospho-D-glyceroyl phosphate + H+ + NADPH -> Glyceraldehyde 3-phosphate + NADP+ + Phosphate  (cytosol)
   Genes: k141_679_14 or k141_687_63

11. GD3P2
   Glyceraldehyde 3-phosphate + H2O + NADP+ -> 3-Phospho-D-glycerate + 2 H+ + NADPH  (cytosol)
   Genes: k141_216_4

12. Phosphoglycerate kinase, EC 2.7.2.3
   3-Phospho-D-glycerate + ATP <-> 3-Phospho-D-glyceroyl phosphate + ADP  (cytosol)
   Genes: k141_687_62

13. Phosphoglycerate mutase, EC 5.4.2.1, 5.4.2.11, 5.4.2.12
   D-Glycerate 2-phosphate <-> 3-Phospho-D-glycerate  (cytosol)
   Genes: k141_19_44 or k141_285_126 or k141_688_21

14. Glucose 6 phosphate isomerase, EC 5.3.1.9
   Beta D glucose 6 phosphate <-> D-Fructose 6-phosphate  (cytosol)
   Genes: k141_248_15

15. Phosphofructokinase, EC 2.7.1.11
   ATP + D-Fructose 6-phosphate -> ADP + D-Fructose 1,6-bisphosphate + H+  (cytosol)
   Genes: k141_29_37 or k141_685_28 or (k141_29_37 and k141_685_28)

16. Fructose-bisphosphatase, EC 3.1.3.11
   D-Fructose 1,6-bisphosphate + H2O -> D-Fructose 6-phosphate + Phosphate  (cytosol)
   Genes: k141_232_55 or k141_285_24 or k141_29_46 or k141_558_100 or k141_558_86 or k141_687_66

17. Glucose-6-phosphateisomerase,glycosome
   Alpha-D-glucose 6 phosphate <-> D-Fructose 6-phosphate  (cytosol)
   Genes: k141_248_15

18. Alcohol dehydrogenase (ethanol, NADP), EC 1.1.1.1, 1.1.1.184, 1.1.1.2, 1.1.1.21, 1.1.1.71
   Ethanol + NADP+ <-> Acetaldehyde + H+ + NADPH  (cytosol)
   Genes: k141_237_23 or k141_642_28 or k141_678_7 or k141_699_19

19. Enolase, EC 4.2.1.11
   D-Glycerate 2-phosphate <-> H2O + Phosphoenolpyruvate  (cytosol)
   Genes: k141_551_18

20. Pyruvate kinase, EC 2.7.1.40
   ADP + H+ + Phosphoenolpyruvate -> ATP + Pyruvate  (cytosol)
   Genes: k141_113_53 or k141_650_2 or k141_722_41

21. L-lactate dehydrogenase, EC 1.1.1.27
   L-Lactate + NAD+ <-> H+ + NADH + Pyruvate  (cytosol)
   Genes: k141_285_133 or k141_289_37

22. Pyruvate dehydrogenase, EC 1.2.1.51, 1.2.4.1, 1.8.1.4, 2.3.1.12
   CoA + NAD+ + Pyruvate -> Acetyl-CoA + CO2 + NADH  (cytosol)
   Genes: k141_624_96 or (k141_19_22 and k141_624_94) or (k141_382_15 and k141_624_95) or (k141_624_95 and k141_624_96) or (k141_19_22 and k141_382_15 and k141_624_94) or (k141_624_94 and k141_624_95 and k141_624_96)

23. Pyruvate-ferredoxin oxidoreductase, EC 1.2.7.1, 1.2.7.11
   CoA + 2 Oxidized ferredoxin + Pyruvate -> Acetyl-CoA + CO2 + 2 Reduced ferredoxin + H+  (cytosol)
   Genes: k141_815_25

24. Phosphoenolpyruvate synthase, EC 2.7.9.2
   ATP + H2O + Pyruvate -> AMP + 2 H+ + Phosphoenolpyruvate + Phosphate  (cytosol)
   Genes: k141_685_7

25. Glucose-1-phosphatase, EC 3.1.3.10
   D-Glucose 1-phosphate + H2O -> D-Glucose + Phosphate  (cytosol)
   Genes: k141_285_24 or k141_29_4 or k141_466_113

26. Glucose-1-phosphatase, EC 3.1.3.10
   D-Glucose 1-phosphate + H2O -> D-Glucose + Phosphate  (periplasm)
   Genes: k141_16_65 or k141_578_11

27. Glycine-cleavage complex, EC 1.8.1.4
   Dihydrolipolprotein H2S2X + NAD+ -> H+ + Lipoylprotein S2X + NADH  (cytosol)
   Genes: k141_382_15 or k141_624_96 or (k141_29_83 and k141_624_96) or (k141_624_96 and k141_687_40 and k141_687_41)

28. Glucose-1-phosphate adenylyltransferase, EC 2.7.7.27
   ATP + D-Glucose 1-phosphate + H+ -> ADPglucose + Diphosphate  (cytosol)
   Genes: k141_293_13 or k141_338_64

29. Glucokinase/hexokinase (glc-A)
   ATP + Alpha D-glucose -> ADP + Alpha-D-glucose 6 phosphate + H+  (cytosol)
   Genes: k141_722_17

30. Phosphoenolpyruvate carboxykinase (GTP), EC 4.1.1.32
   GTP + Oxaloacetate -> CO2 + GDP + Phosphoenolpyruvate  (cytosol)
   Genes: k141_293_41

31. 1,4-alpha-glucan branching enzyme (glycogen -> bglycogen), EC 2.4.1.18
   Glycogen C6H10O5 -> Branching glycogen  (cytosol)
   Genes: k141_293_11

32. Glycogen debranching enzyme (bglycogen -> glycogen), EC 2.4.1.18
   Branching glycogen -> Glycogen C6H10O5  (cytosol)
   Genes: k141_293_12

Genes: k141_687_38, k141_237_23, k141_642_28, k141_678_7, k141_699_19, k141_551_18, k141_29_68, k141_644_44, k141_196_3, k141_230_2, k141_669_12, k141_687_61, k141_780_52, k141_780_53, k141_232_55, k141_285_24, k141_29_46, k141_558_100, k141_558_86, k141_687_66, k141_29_4, k141_466_113, k141_16_65, k141_578_11, k141_248_15, k141_644_41, k141_647_23, k141_669_18, k141_679_14, k141_687_63, k141_382_15, k141_624_96, k141_29_83, k141_687_40, k141_687_41, k141_216_4, k141_293_11, k141_293_12, k141_293_13, k141_338_64, k141_722_17, k141_289_51, k141_466_266, k141_285_133, k141_289_37, k141_19_22, k141_624_94, k141_624_95, k141_293_41, k141_29_37, k141_685_28, k141_687_62, k141_19_44, k141_285_126, k141_688_21, k141_815_25, k141_685_7, k141_113_53, k141_650_2, k141_722_41, k141_29_40

Subsystem: Glycolysis / Gluconeogenesis